Taurine and hypotaurine metabolism in Cyanothece sp. (strain PCC 8801)
Subsystem of Path2Models BMID000000141650, a genome-scale metabolic model of Cyanothece sp. (strain PCC 8801). It holds 5 reactions and 10 genes.
The model assigns no subsystems; reactions are grouped by the KEGG pathway of their KEGG reaction, so a group may be only a fragment of its pathway. Arrows are two-way because the pipeline did not curate directions.

reaction | equation | compartment | EC | gene rule | PMID
MNXR621_i: L-Alanine:NAD+ oxidoreductase (deaminating) | H2O + L-alanine zwitterion + NAD(+) ⇌ H(+) + NADH(2-) + NH4(+) + pyruvate | intracellular | 1.4.1.1 | PCC8801_1609 or PCC8801_3795 or MetaCyc_GHLK_1620_MONOMER | -
MNXR32818_i: L-glutamate:NAD+ oxidoreductase (deaminating) | H2O + NAD(+) + L-glutamate ⇌ H(+) + NADH(2-) + NH4(+) + 2-oxoglutarate | intracellular | 1.4.1.2, 1.4.1.3, 1.4.1.4 | PCC8801_0750 or PCC8801_2331 | -
MNXR4502_i: acetyl-CoA:phosphate acetyltransferase | CoA + acetyl phosphate(2-) ⇌ acetyl-CoA(4-) + phosphate | intracellular | 2.3.1.8 | PCC8801_3476 or MetaCyc_GHLK_3517_MONOMER | -
MNXR59275_i: (5-L-glutamyl)-peptide:taurine 5-glutamyltransferase | taurine + (5-L-Glutamyl)-peptide ⇌ a peptide + 5-Glutamyl-taurine | intracellular | 2.3.2.2 | PCC8801_0516 | -
MNXR390_i: ATP:acetate phosphotransferase | acetyl phosphate(2-) + ADP ⇌ acetate + ATP | intracellular | 2.7.2.1, 2.7.2.15 | PCC8801_3887 or MetaCyc_GHLK_3936_MONOMER | -